# Cardiolipin Biosynthesis CL(i-14:0/a-15:0/a-13:0/i-13:0) (SMP0061179, PW062130)

Organism: Homo sapiens
Category: Metabolite Pathway / Disease

## Description
Cardiolipin (CL) is an important component of the inner mitochondrial membrane where it constitutes about 20% of the total lipid composition. It is essential for the optimal function of numerous enzymes that are involved in mitochondrial energy metabolism. (Wikipedia) Cardiolipin biosynthesis occurs mainly in the mitochondria, but there also exists an alternative synthesis route for CDP-diacylglycerol that takes place in the endoplasmic reticulum. This second route may supplement this pathway. All membrane-localized enzymes are coloured dark green in the image. First, dihydroxyacetone phosphate (or glycerone phosphate) from glycolysis is used by the cytosolic enzyme glycerol-3-phosphate dehydrogenase [NAD(+)] to synthesize sn-glycerol 3-phosphate. Second, the mitochondrial outer membrane enzyme glycerol-3-phosphate acyltransferase esterifies an acyl-group to the sn-1 position of sn-glycerol 3-phosphate to form 1-acyl-sn-glycerol 3-phosphate (lysophosphatidic acid or LPA). Third, the enzyme 1-acyl-sn-glycerol-3-phosphate acyltransferase converts LPA into phosphatidic acid (PA or 1,2-diacyl-sn-glycerol 3-phosphate) by esterifying an acyl-group to the sn-2 position of the glycerol backbone. PA is then transferred to the inner mitochondrial membrane to continue cardiolipin synthesis. Fourth, magnesium-dependent phosphatidate cytidylyltransferase catalyzes the conversion of PA into CDP-diacylglycerol. Fifth, CDP-diacylglycerol--glycerol-3-phosphate 3-phosphatidyltransferase synthesizes phosphatidylglycerophosphate (PGP). Sixth, phosphatidylglycerophosphatase and protein-tyrosine phosphatase dephosphorylates PGP to form phosphatidylglycerol (PG). Last, cardiolipin synthase catalyzes the synthesis of cardiolipin by transferring a phosphatidyl group from a second CDP-diacylglycerol to PG. It requires a divalent metal cation cofactor. Newly synthesized cardiolipins undergo remodeling, a process carried out by the enzyme tafazzin. A mutated tafazzin gene disrupts this post-synthetic remodeling and causes Barth syndrome (BTHS), an X-linked human disease (PMID: 16973164). BTHS patients seem to lack acyl specificity and consequently, many potential cardiolipin species can exist (PMID: 16226238).

## Steps
1. NADH + Dihydroxyacetone phosphate + Hydrogen Ion => NAD + Glycerol 3-phosphate; catalyst: Glycerol-3-phosphate dehydrogenase [NAD(+)], cytoplasmic (GPD1)
2. Isotetradecanoyl-CoA + Glycerol 3-phosphate => Coenzyme A + LPA(i-14:0/0:0); catalyst: Glycerol-3-phosphate acyltransferase 1, mitochondrial (GPAM)
3. LPA(i-14:0/0:0) + Anteisopentadecanoyl-CoA => Coenzyme A + PA(i-14:0/a-15:0); catalyst: 1-acyl-sn-glycerol-3-phosphate acyltransferase epsilon (AGPAT5)
4. Cytidine triphosphate + PA(i-14:0/a-15:0) => CDP-DG(i-14:0/a-15:0) + Pyrophosphate; catalyst: Phosphatidate cytidylyltransferase 2 (CDS2); EC 2.7.7.41
5. CDP-DG(i-14:0/a-15:0) + Glycerol 3-phosphate => Cytidine monophosphate + PGP(i-14:0/a-15:0); catalyst: CDP-diacylglycerol--glycerol-3-phosphate 3-phosphatidyltransferase, mitochondrial (PGS1); EC 2.7.8.5
6. Water + PGP(i-14:0/a-15:0) => PG(i-14:0/a-15:0) + Phosphate; catalyst: Phosphatidylglycerophosphatase and protein-tyrosine phosphatase 1 (PTPMT1)
7. CDP-DG(a-13:0/i-13:0) + PG(i-14:0/a-15:0) => Cytidine monophosphate + CL(i-14:0/a-15:0/a-13:0/i-13:0); catalyst: Cardiolipin synthase (CRLS1)

## Linked pathways
Glycolysis via Dihydroxyacetone phosphate

## Proteins
Phosphatidate cytidylyltransferase 2 (CDS2, O95674); Cardiolipin synthase (CRLS1, Q9UJA2); CDP-diacylglycerol--glycerol-3-phosphate 3-phosphatidyltransferase, mitochondrial (PGS1, Q32NB8); Glycerol-3-phosphate acyltransferase 1, mitochondrial (GPAM, Q9HCL2); Glycerol-3-phosphate dehydrogenase [NAD(+)], cytoplasmic (GPD1, P21695); Phosphatidylglycerophosphatase and protein-tyrosine phosphatase 1 (PTPMT1, Q8WUK0); 1-acyl-sn-glycerol-3-phosphate acyltransferase epsilon (AGPAT5, Q9NUQ2)

## Metabolites
Anteisopentadecanoyl-CoA; CDP-DG(a-13:0/i-13:0); CDP-DG(i-14:0/a-15:0); CL(i-14:0/a-15:0/a-13:0/i-13:0); Coenzyme A; Cytidine monophosphate; Cytidine triphosphate; Dihydroxyacetone phosphate; Glycerol 3-phosphate; Hydrogen Ion; Isotetradecanoyl-CoA; LPA(i-14:0/0:0); NAD; NADH; PA(i-14:0/a-15:0); PG(i-14:0/a-15:0); PGP(i-14:0/a-15:0); Phosphate; Pyrophosphate; Water

## References
PMID 16678169, PMID 21173190, PMID 22409430, PMID 18238778, PMID 16460752, PMID 24549054, PMID 7772607, PMID 14702039, PMID 17974005